One subsystem of SRR9205864.asm1 (Gibbons-Lab/2021_microbiome_course_data), a genome-scale metabolic model of an organism or community that the file does not name: 20 reactions and 9 genes.
The model file names no subsystems; reactions are grouped by the subsystem or pathway that their identifiers have in BiGG, VMH, KEGG or MetaCyc, so a group may be only a fragment of its pathway.

reaction | equation | compartment | EC | gene rule | PMID
Beta-ureidopropionase | N-Carbamoyl-beta-alanine + H2O + 2 H+ → Beta-Alanine + CO2 + Ammonium | cytosol | 3.5.1.6 | k141_2416_66 | -
DATP:uridine 5'-phosphotransferase | DATP + Uridine → DADP + H+ + UMP | cytosol | 2.7.1.48 | k141_2105_174 | -
DCMP deaminase | DCMP + H2O + H+ → DUMP + Ammonium | cytosol | 3.5.4.12 | k141_2617_37 or k141_2757_183 or k141_710_3 | -
DGTP:uridine 5'-phosphotransferase | DGTP + Uridine → DGDP + H+ + UMP | cytosol | 2.7.1.48 | k141_2105_174 | -
DTTP:uridine 5'-phosphotransferase | DTTP + Uridine → DTDP + H+ + UMP | cytosol | 2.7.1.48 | k141_2105_174 | -
Pyrimidine-nucleoside phosphorylase (cytosine) | Cytosine + Alpha-D-Ribose 1-phosphate ⇌ Cytidine + Phosphate | cytosol | 2.4.2.2 | - | -
DATP:cytidine 5'-phosphotransferase | Cytidine + DATP → CMP + DADP + H+ | cytosol | 2.7.1.48 | k141_2105_174 | -
DCTP:cytidine 5'-phosphotransferase | Cytidine + DCTP → CMP + DCDP + H+ | cytosol | 2.7.1.48 | k141_2105_174 | -
DGTP:cytidine 5'-phosphotransferase | Cytidine + DGTP → CMP + DGDP + H+ | cytosol | 2.7.1.48 | k141_2105_174 | -
DTTP:cytidine 5'-phosphotransferase | Cytidine + DTTP → CMP + DTDP + H+ | cytosol | 2.7.1.48 | k141_2105_174 | -
DUTP:cytidine 5'-phosphotransferase | Cytidine + DUTP ⇌ CMP + DUDP + H+ | cytosol | 2.7.1.48 | k141_2105_174 | -
ITP:cytidine 5'-phosphotransferase | Cytidine + ITP → CMP + H+ + IDP | cytosol | 2.7.1.48 | k141_2105_174 or k141_2922_214 | -
Pyruvate kinase(5) | H+ + IDP + Phosphoenolpyruvate → ITP + Pyruvate | cytosol | 2.7.1.40 | k141_3624_1 or k141_3691_397 | -
Uridine kinase (ITP:Uridine) | ITP + Uridine → H+ + IDP + UMP | cytosol | 2.7.1.48 | k141_2105_174 or k141_2922_214 | -
UTP:cytidine 5'-phosphotransferase | Cytidine + UTP → CMP + H+ + UDP | cytosol | 2.7.1.48 | k141_2105_174 | -
RNTR3_2 | CTP + Reduced FMN → DCTP + FMN C17H19N4O9P + H2O | cytosol | - | k141_16_42 | -
DCTP:uridine 5'-phosphotransferase | DCTP + Uridine → DCDP + H+ + UMP | cytosol | 2.7.1.48 | k141_2105_174 | -
RNTR4_2 | Reduced FMN + UTP → DUTP + FMN C17H19N4O9P + H2O | cytosol | - | k141_16_42 | -
DUTP:uridine 5'-phosphotransferase | DUTP + Uridine → DUDP + H+ + UMP | cytosol | 2.7.1.48 | k141_2105_174 | -
UTP:uridine 5'-phosphotransferase | Uridine + UTP → H+ + UDP + UMP | cytosol | 2.7.1.48 | k141_2105_174 | -

Subsystem: Pyrimidine metabolism